Path2Models BMID000000142398: Tetracycline biosynthesis
Organism: Chlamydia trachomatis L1/115
1 reaction and 4 genes.
The model assigns no subsystems; reactions are grouped by the KEGG pathway of their KEGG reaction, so a group may be only a fragment of its pathway. Arrows are two-way because the pipeline did not curate directions.

- H(+) + malonyl-CoA(5-) + ADP + phosphate <=> acetyl-CoA(4-) + ATP + bicarbonate in the intracellular. Acetyl-CoA:carbon-dioxide ligase (ADP-forming) (EC 6.4.1.2), encoded by L1115_00125 or L1115_00126 or L1115_00271 or L1115_00299.

Genes: L1115_00125, L1115_00126, L1115_00271, L1115_00299